wProt1 (hongzhonglu/digital_cell_course): Reactions with no subsystem (part 1 of 7)
Organism: Saccharomyces cerevisiae S288C
2044 reactions and 969 genes.

1. 4-hydroxybenzoate formation
   4-hydroxybenzoyl-CoA + H2O → 4-hydroxybenzoate + CoA + H+  (mitochondrion)

2. geranylgeranyltranstransferase
   geranylgeranyl diphosphate + isopentenyl diphosphate → diphosphate + pentaprenyl diphosphate  (cytoplasm)

3. glycine C-acetyltransferase
   CoA + L-2-amino-3-oxobutanoate → acetyl-CoA + L-glycine  (cytoplasm)

4. spermidine acetyltransferase
   acetyl-CoA + spermidine → CoA + H+ + N(1)-acetylspermidine  (cytoplasm)

5. Amino-Acid N-Acetyltransferase (reversible)
   acetyl-CoA + L-cysteine → CoA + H+ + N-acetyl-L-cysteine  (cytoplasm)

6. Amino-Acid N-Acetyltransferase
   CoA + H+ + N-acetyl-L-cysteine → acetyl-CoA + L-cysteine  (cytoplasm)

7. alcohol acetyltransferase (2-methylbutanol) (arm)
   2-methylbutanol + acetyl-CoA → pmet_r_0158  (cytoplasm)
   Genes: ATF2 or ATF1

8. alcohol acetyltransferase (2-methylbutanol) (No1)
   pmet_r_0158 + 7.14082e-08 prot_P53296 → 2-methylbutyl acetate + CoA  (cytoplasm)
   Genes: ATF2

9. alcohol acetyltransferase (2-methylbutanol) (No2)
   pmet_r_0158 + 7.14082e-08 prot_P40353 → 2-methylbutyl acetate + CoA  (cytoplasm)
   Genes: ATF1

10. alcohol acetyltransferase (ethanol) (arm)
   acetyl-CoA + ethanol → pmet_r_0159  (cytoplasm)
   Genes: ATF2 or ATF1

11. alcohol acetyltransferase (ethanol) (No1)
   7.14082e-08 prot_P53296 + pmet_r_0159 → CoA + ethyl acetate  (cytoplasm)
   Genes: ATF2

12. ethyl acetate-hydrolyzing esterase (No1)
   ethyl acetate + H2O + 0.00114784 prot_P41734 → acetate + ethanol + H+  (cytoplasm)
   Genes: IAH1

13. Carboxylic ester hydrolases, EC 3.1.1.-, 3.1.1.2
   acetate + H+ + Hydroquinone → H2O + 4-hydroxyphenyl acetate  (cytoplasm)

14. N-Acyl-Aliphatic-L-Amino Acid Amidohydrolase (reversible), EC 3.5.1.14
   acetate + L-methionine → H2O + N(alpha)-acetyl-L-methionine  (cytoplasm)

15. N-Acyl-Aliphatic-L-Amino Acid Amidohydrolase, EC 3.5.1.14
   H2O + N(alpha)-acetyl-L-methionine → acetate + L-methionine  (cytoplasm)

16. L-methionine:thioredoxin-disulfide S-oxidoreductase (No1)
   H2O + L-methionine + TRX1 disulphide + 1.55039e-05 prot_P40029 → TRX1 + L-methionine (S)-S-oxide  (cytoplasm)
   Genes: MXR1

17. ribonucleoside-triphosphate reductase (ATP)
   ATP + TRX1 → dATP + H2O + TRX1 disulphide  (cytoplasm)
   Genes: TRX2

18. dATP deamination
   dATP + H+ + H2O → ammonium + dITP  (cytoplasm)

19. Inosine triphosphate pyrophosphatase (ITPase) (Inosine triphosphatase) (EC 3.6.1.9) (Hydroxylaminopurine sensitivity protein 1) (Non-canonical purine NTP pyrophosphatase) (Non-standard purine NTP pyrophosphatase) (Nucleoside-triphosphate diphosphatase) (Nucleoside-triphosphate pyrophosphatase) (NTPase) (No1)
   dATP + H2O + 6.18659e-07 prot_P47119 → dAMP + diphosphate + H+  (cytoplasm)
   Genes: HAM1

20. 5'-nucleotidase (dAMP)
   dAMP + H2O → 2'-deoxyadenosine + phosphate  (cytoplasm)

21. DNA pseudoreaction
   0.0036 dAMP + 0.0024 dCMP + 0.0024 dGMP + 0.0036 dTMP → DNA  (cytoplasm)

22. biomass pseudoreaction
   57.4255 ATP + 57.4255 H2O + lipid + 0.00099 riboflavin + 0.02 sulphate + 1e-06 heme a + protein + carbohydrate + RNA + DNA → 57.4255 ADP + biomass + 57.4255 H+ + 57.4255 phosphate  (cytoplasm)

23. deoxyadenylate kinase (No1)
   ATP + dAMP + 1.11111e-05 prot_Q12055 → ADP + dADP  (cytoplasm)
   Genes: FAP7

24. dADP deamination
   dADP + H+ + H2O → ammonium + dIDP  (cytoplasm)

25. deoxyadenylate kinase (reversible) (No1)
   ADP + dADP + 3.54761e-07 prot_Q12055 → ATP + dAMP  (cytoplasm)
   Genes: FAP7

26. Endopolyphosphatase (EC 3.6.1.10) (Deoxyadenosine triphosphate phosphohydrolase) (dATP phosphohydrolase) (EC 3.6.1.-) (Exopolyphosphatase) (EC 3.6.1.11) (Phosphate metabolism protein 5) (No1)
   dATP + H2O + 1.79211e-07 prot_Q04119 → dADP + H+ + phosphate  (cytoplasm)
   Genes: PPN1

27. L-methionine:oxidized-thioredoxin S-oxidoreductase (No1)
   H2O + L-methionine + TRX1 disulphide + 1.98413e-05 prot_P36088 → TRX1 + L-Methionine S-oxide  (cytoplasm)
   Genes: YKL069W

28. ribonucleoside-triphosphate reductase (CTP)
   CTP + TRX1 → dCTP + H2O + TRX1 disulphide  (cytoplasm)
   Genes: TRX2

29. ribonucleoside-triphosphate reductase (GTP)
   GTP + TRX1 → dGTP + H2O + TRX1 disulphide  (cytoplasm)
   Genes: TRX2

30. nucleoside-triphosphatase (dGTP)
   dGTP + H2O → dGDP + H+ + phosphate  (cytoplasm)

31. nucleoside-diphosphatase (dGDP)
   dGDP + H2O → dGMP + H+ + phosphate  (cytoplasm)

32. 5'-nucleotidase (dGMP)
   dGMP + H2O → 2'-deoxyguanosine + phosphate  (cytoplasm)

33. 2'-Deoxyguanosine 5'-triphosphate diphosphohydrolase (No1)
   dGTP + H2O + 6.18659e-07 prot_P47119 → dGMP + diphosphate + H+  (cytoplasm)
   Genes: HAM1

34. ribonucleoside-triphosphate reductase (UTP)
   UTP + TRX1 → dUTP + H2O + TRX1 disulphide  (cytoplasm)
   Genes: TRX2

35. hydrogen peroxide reductase (thioredoxin) (arm)
   hydrogen peroxide + TRX1 → pmet_r_0550  (cytoplasm)
   Genes: (TSA2 and TRX2) or (TSA2 and TRX1)

36. hydrogen peroxide reductase (thioredoxin) (No1)
   pmet_r_0550 + 2.90259e-07 prot_Q04120 + 2.90259e-07 prot_P22803 → 2 H2O + TRX1 disulphide  (cytoplasm)
   Genes: TSA2 and TRX2

37. hydrogen peroxide reductase (thioredoxin) (No2)
   pmet_r_0550 + 2.90259e-07 prot_Q04120 + 2.90259e-07 prot_P22217 → 2 H2O + TRX1 disulphide  (cytoplasm)
   Genes: TSA2 and TRX1

38. L-methionine:thioredoxin-disulfide S-oxidoreductase (reversible) (No1)
   TRX1 + L-methionine (S)-S-oxide + 1.55039e-05 prot_P40029 → H2O + L-methionine + TRX1 disulphide  (cytoplasm)
   Genes: MXR1

39. L-methionine:oxidized-thioredoxin S-oxidoreductase (reversible) (No1)
   TRX1 + L-Methionine S-oxide + 1.98413e-05 prot_P36088 → H2O + L-methionine + TRX1 disulphide  (cytoplasm)
   Genes: YKL069W

40. alcohol acetyltransferase (ethanol) (No2)
   7.14082e-08 prot_P40353 + pmet_r_0159 → CoA + ethyl acetate  (cytoplasm)
   Genes: ATF1

41. alcohol acetyltransferase (isoamyl alcohol) (arm)
   acetyl-CoA + isoamylol → pmet_r_0160  (cytoplasm)
   Genes: ATF2 or ATF1

42. alcohol acetyltransferase (isoamyl alcohol) (No1)
   7.14082e-08 prot_P53296 + pmet_r_0160 → 0.5 CoA + 0.5 isoamyl acetate  (cytoplasm)
   Genes: ATF2

43. isoamyl acetate-hydrolyzing esterase (No1)
   H2O + isoamyl acetate + 2.83736e-07 prot_P41734 → acetate + H+ + isoamylol  (cytoplasm)
   Genes: IAH1

44. alcohol acetyltransferase (isoamyl alcohol) (No2)
   7.14082e-08 prot_P40353 + pmet_r_0160 → CoA + isoamyl acetate  (cytoplasm)
   Genes: ATF1

45. alcohol acetyltransferase (isobutyl alcohol) (arm)
   acetyl-CoA + isobutanol → pmet_r_0161  (cytoplasm)
   Genes: ATF2 or ATF1

46. alcohol acetyltransferase (isobutyl alcohol) (No1)
   7.14082e-08 prot_P53296 + pmet_r_0161 → CoA + isobutyl acetate  (cytoplasm)
   Genes: ATF2

47. isobutyl acetate-hydrolyzing esterase (No1)
   H2O + isobutyl acetate + 2.83736e-07 prot_P41734 → acetate + H+ + isobutanol  (cytoplasm)
   Genes: IAH1

48. alcohol acetyltransferase (isobutyl alcohol) (No2)
   7.14082e-08 prot_P40353 + pmet_r_0161 → CoA + isobutyl acetate  (cytoplasm)
   Genes: ATF1

49. alcohol acetyltransferase (phenylethanol alcohol) (arm)
   2-phenylethanol + acetyl-CoA → pmet_r_0162  (cytoplasm)
   Genes: ATF2 or ATF1

50. alcohol acetyltransferase (phenylethanol alcohol) (No1)
   7.14082e-08 prot_P53296 + pmet_r_0162 → CoA + phenethyl acetate  (cytoplasm)
   Genes: ATF2

51. alcohol acetyltransferase (phenylethanol alcohol) (No2)
   7.14082e-08 prot_P40353 + pmet_r_0162 → CoA + phenethyl acetate  (cytoplasm)
   Genes: ATF1

52. serine O-acetyltransferase (arm)
   acetyl-CoA + L-serine → pmet_r_0992  (cytoplasm)
   Genes: (NAT1 and NAT2 and ARD1) or (NAT1 and NAT2)

53. serine O-acetyltransferase (No1)
   pmet_r_0992 + 9.25926e-05 prot_P12945 + 9.25926e-05 prot_P37293 + 9.25926e-05 prot_P07347 → CoA + O-acetyl-L-serine  (cytoplasm)
   Genes: NAT1 and NAT2 and ARD1

54. serine O-acetyltransferase (No2)
   pmet_r_0992 + 0.000173611 prot_P12945 + 0.000173611 prot_P37293 → CoA + O-acetyl-L-serine  (cytoplasm)
   Genes: NAT1 and NAT2

55. diamine transaminase (No1)
   acetyl-CoA + spermine + 0.000173611 prot_Q12447 → CoA + H+ + N(1)-acetylspermine  (cytoplasm)
   Genes: PAA1

56. D-amino-acid N-acetyltransferase HPA3 (DNT) (EC 2.3.1.36) (EC 2.3.1.48) (Histone and other protein acetyltransferase 3) (No1)
   acetyl-CoA + [protein]-L-lysine + 0.000173611 prot_P39979 → CoA + H+ + [protein]-N(6)-acetyl-L-lysine  (cytoplasm)
   Genes: HPA3

57. D-amino-acid N-acetyltransferase HPA3 (DNT) (EC 2.3.1.36) (EC 2.3.1.48) (Histone and other protein acetyltransferase 3) (reversible) (No1)
   CoA + H+ + [protein]-N(6)-acetyl-L-lysine + 0.000173611 prot_P39979 → acetyl-CoA + [protein]-L-lysine  (cytoplasm)
   Genes: HPA3

58. thiazole phosphate synthesis (ribose 5-phosphate)
   H+ + L-cysteine + L-glycine + O-acetyl-L-homoserine + ribose-5-phosphate → 4-methyl-5-(2-phosphonooxyethyl)thiazole + acetate + ammonium + CO2 + gamma-aminobutyrate + 3 H2O + pyruvate  (cytoplasm)

59. 4-Aminobutyraldehyde:NAD+ oxidoreductase (reversible) (No1)
   gamma-aminobutyrate + 2 H+ + NADPH + 4.11523e-06 prot_Q04458 → 4-aminobutanal + H2O + NADP(+)  (cytoplasm)
   Genes: HFD1

60. 4-Aminobutyraldehyde:NAD+ oxidoreductase (No1)
   4-aminobutanal + H2O + NADP(+) + 4.11523e-06 prot_Q04458 → gamma-aminobutyrate + 2 H+ + NADPH  (cytoplasm)
   Genes: HFD1

61. 4-aminobutanal:NAD+ 1-oxidoreductase; 4-aminobutyraldehyde:NAD+ oxidoreductase (No1)
   4-aminobutanal + H2O + NAD + 4.11523e-06 prot_Q04458 → gamma-aminobutyrate + 2 H+ + NADH  (cytoplasm)
   Genes: HFD1

62. 3-Oxopropanoate:NADP+ oxidoreductase (decarboxylating, CoA-acetylating), EC 1.2.1.-, 1.2.1.18
   CoA + NADP(+) + 3-oxopropanoate → acetyl-CoA + CO2 + NADPH  (cytoplasm)

63. (R)-2,3-Dihydroxy-3-methylbutanoate:NADP+ oxidoreductase (isomerizing), EC 1.1.1.86
   NADP(+) + (R)-2,3-dihydroxy-3-methylbutanoate → H+ + NADPH + 3-hydroxy-3-methyl-2-oxobutanoate  (cytoplasm)

64. (R)-2,3-Dihydroxy-3-methylbutanoate:NADP+ oxidoreductase (isomerizing) (reversible), EC 1.1.1.86
   H+ + NADPH + 3-hydroxy-3-methyl-2-oxobutanoate → NADP(+) + (R)-2,3-dihydroxy-3-methylbutanoate  (cytoplasm)

65. (R)-2,3-dihydroxy-3-methylbutanoate:NADP+ oxidoreductase (isomerizing), EC 1.1.1.383, 1.1.1.86
   NADP(+) + (R)-2,3-dihydroxy-3-methylbutanoate → H+ + NADPH + (2S)-2-acetolactate  (cytoplasm)

66. (R)-2,3-dihydroxy-3-methylbutanoate:NADP+ oxidoreductase (isomerizing) (reversible), EC 1.1.1.383, 1.1.1.86
   H+ + NADPH + (2S)-2-acetolactate → NADP(+) + (R)-2,3-dihydroxy-3-methylbutanoate  (cytoplasm)

67. Xylitol:NADP+ 4-oxidoreductase (L-xylulose-forming) (reversible), EC 1.1.1.10
   NADP(+) + xylitol → H+ + NADPH + L-xylulose  (cytoplasm)

68. Xylitol:NADP+ 4-oxidoreductase (L-xylulose-forming), EC 1.1.1.10
   H+ + NADPH + L-xylulose → NADP(+) + xylitol  (cytoplasm)

69. D-arabinose 1-dehydrogenase (NADP) (No1)
   D-arabinose + NADP(+) + 1.18708e-07 prot_P38115 → D-arabinono-1,4-lactone + H+ + NADPH  (cytoplasm)
   Genes: ARA1

70. D-arabinono-1,4-lactone oxidase (No1)
   D-arabinono-1,4-lactone + oxygen + 1.32908e-05 prot_P54783 → dehydro-D-arabinono-1,4-lactone + hydrogen peroxide  (cytoplasm)
   Genes: ALO1

71. D-arabinono-1,4-lactone oxidase (reversible) (No1)
   dehydro-D-arabinono-1,4-lactone + hydrogen peroxide + 1.32908e-05 prot_P54783 → D-arabinono-1,4-lactone + oxygen  (cytoplasm)
   Genes: ALO1

72. Benzil reductase ((S)-benzoin forming) IRC24 (EC 1.1.1.320) (Increased recombination centers protein 24) (No1)
   NADP(+) + (S)-benzoin + 0.00010101 prot_P40580 → H+ + NADPH + benzil  (cytoplasm)
   Genes: IRC24

73. Benzil reductase ((S)-benzoin forming) IRC24 (EC 1.1.1.320) (Increased recombination centers protein 24) (reversible) (No1)
   H+ + NADPH + benzil + 0.000259605 prot_P40580 → NADP(+) + (S)-benzoin  (cytoplasm)
   Genes: IRC24

74. Pyridoxine:NADP+ 4-oxidoreductase (No1)
   NADP(+) + pyridoxine + 2.33035e-08 prot_Q06494 → H+ + NADPH + pyridoxal  (cytoplasm)
   Genes: YPR127W

75. pyridoxal kinase (No1)
   ATP + pyridoxal + 2.12044e-06 prot_P53727 → ADP + H+ + pyridoxal 5'-phosphate  (cytoplasm)
   Genes: BUD17

76. D-ribose 5-phosphate,D-glyceraldehyde 3-phosphate pyridoxal 5-phosphate-lyase (glutamine-hydrolyzing) (reversible) (arm)
   H+ + 3 H2O + L-glutamate + phosphate + pyridoxal 5'-phosphate → pmet_r_4211_REV  (cytoplasm)
   Genes: SNO3 or SNO2

77. D-ribose 5-phosphate,D-glyceraldehyde 3-phosphate pyridoxal 5-phosphate-lyase (glutamine-hydrolyzing) (reversible) (No1)
   4.44516e-08 prot_P43544 + pmet_r_4211_REV → glyceraldehyde 3-phosphate + L-glutamine + aldehydo-D-ribose 5-phosphate  (cytoplasm)
   Genes: SNO3

78. D-ribose 5-phosphate,D-glyceraldehyde 3-phosphate pyridoxal 5-phosphate-lyase (glutamine-hydrolyzing) (arm)
   glyceraldehyde 3-phosphate + L-glutamine + aldehydo-D-ribose 5-phosphate → pmet_r_4211  (cytoplasm)
   Genes: SNO3 or SNO2

79. D-ribose 5-phosphate,D-glyceraldehyde 3-phosphate pyridoxal 5-phosphate-lyase (glutamine-hydrolyzing) (No1)
   4.44516e-08 prot_P43544 + pmet_r_4211 → H+ + 3 H2O + L-glutamate + phosphate + pyridoxal 5'-phosphate  (cytoplasm)
   Genes: SNO3

80. 2-aminobutanoate:2-oxoglutarate aminotransferase, EC 2.6.1.42
   2-oxobutanoate + L-glutamate → 2-oxoglutarate + 2-aminobutanoate  (cytoplasm)

81. beta-alanine:2-oxoglutarate aminotransferase, EC 2.6.1.19, 2.6.1.55
   2-oxoglutarate + beta-alanine → L-glutamate + 3-oxopropanoate  (cytoplasm)

82. beta-alanine:2-oxoglutarate aminotransferase (reversible), EC 2.6.1.19, 2.6.1.55
   L-glutamate + 3-oxopropanoate → 2-oxoglutarate + beta-alanine  (cytoplasm)

83. 2-aminobutanoate:2-oxoglutarate aminotransferase (reversible), EC 2.6.1.42
   2-oxoglutarate + 2-aminobutanoate → 2-oxobutanoate + L-glutamate  (cytoplasm)

84. O-Succinyl-L-homoserine succinate-lyase (deaminating; 2-oxobutanoate-forming) (reversible) (arm)
   2-oxobutanoate + ammonium + H+ + succinate → pmet_r_4274_REV  (cytoplasm)
   Genes: HSU1 or YML082W

85. O-Succinyl-L-homoserine succinate-lyase (deaminating; 2-oxobutanoate-forming) (reversible) (No1)
   2.29568e-06 prot_Q12198 + pmet_r_4274_REV → H2O + O-succinyl-L-homoserine  (cytoplasm)
   Genes: HSU1

86. O-Succinyl-L-homoserine succinate-lyase (deaminating; 2-oxobutanoate-forming) (arm)
   H2O + O-succinyl-L-homoserine → pmet_r_4274  (cytoplasm)
   Genes: HSU1 or YML082W

87. O-Succinyl-L-homoserine succinate-lyase (deaminating; 2-oxobutanoate-forming) (No1)
   2.29568e-06 prot_Q12198 + pmet_r_4274 → 2-oxobutanoate + ammonium + H+ + succinate  (cytoplasm)
   Genes: HSU1

88. soluble fumarate reductase (reversible) (No1)
   FAD + succinate + 1.80375e-05 prot_P32614 → FADH2 + fumarate  (cytoplasm)
   Genes: FRD1

89. soluble fumarate reductase (No1)
   FADH2 + fumarate + 1.80375e-05 prot_P32614 → FAD + succinate  (cytoplasm)
   Genes: FRD1

90. fumarate reductase (FMN) (reversible) (No1)
   FMN + succinate + 1.80375e-05 prot_P32614 → FMNH2 + fumarate  (cytoplasm)
   Genes: FRD1

91. FMNH2-dependent alkanesulfonate monooxygenase, EC 1.14.14.5
   FMNH2 + oxygen + 2-hydroxyethane-1-sulfonate → FMN + glycolaldehyde + H+ + H2O + sulphite  (cytoplasm)

92. FMN reductase (No1)
   FMN + H+ + NADH + 1.47754e-05 prot_Q07923 → FMNH2 + NAD  (cytoplasm)
   Genes: LOT6

93. fumarate reductase (FMN) (No1)
   FMNH2 + fumarate + 1.80375e-05 prot_P32614 → FMN + succinate  (cytoplasm)
   Genes: FRD1

94. FMN reductase (No1)
   FMN + H+ + NADPH + 4.00256e-07 prot_Q07923 → FMNH2 + NADP(+)  (cytoplasm)
   Genes: LOT6

95. ethylnitronate:oxygen 2-oxidoreductase (nitrite-forming) (No1)
   FMNH2 + oxygen + Ethylnitronate + 4.87329e-06 prot_P47177 → acetaldehyde + FMN + 2 H+ + H2O + Nitrite  (cytoplasm)
   Genes: YJR149W

96. ethylnitronate:oxygen 2-oxidoreductase (nitrite-forming) (reversible) (No1)
   acetaldehyde + FMN + 2 H+ + H2O + Nitrite + 4.34028e-08 prot_P47177 → FMNH2 + oxygen + Ethylnitronate  (cytoplasm)
   Genes: YJR149W

97. riboflavin-5-phosphate phosphohydrolase (No1)
   FMN + H2O + 2.98994e-07 prot_P52290 → phosphate + riboflavin  (cytoplasm)
   Genes: DIA3

98. riboflavin-5-phosphate phosphohydrolase (reversible) (No1)
   phosphate + riboflavin + 2.98994e-07 prot_P52290 → FMN + H2O  (cytoplasm)
   Genes: DIA3

99. NADPH2:quinone oxidoreductase (reversible) (No1)
   NADP(+) + 2 1,4-benzosemiquinone + 6.66134e-05 prot_P38230 → H+ + NADPH + 2 quinone  (cytoplasm)
   Genes: ZTA1

100. NADPH2:quinone oxidoreductase (No1)
   H+ + NADPH + 2 quinone + 6.66134e-05 prot_P38230 → NADP(+) + 2 1,4-benzosemiquinone  (cytoplasm)
   Genes: ZTA1

101. Fe(II):NADP+ oxidoreductase (reversible) (arm)
   H+ + 2 iron(2+) + NADP(+) → pmet_r_4275_REV  (cytoplasm)
   Genes: FRE8 or FRE2 or FRE1 or FRE4 or FRE7 or FRE3 or FRE5

102. O4-succinyl-L-homoserine:hydrogen sulfide S-(3-amino-3-carboxypropyl)transferase; O-succinyl-L-homoserine succinate-lyase (adding hydrogen sulfide) (reversible) (arm)
   L-homocysteine + succinate → pmet_r_4484_REV  (cytoplasm)
   Genes: STR2 or HSU1 or YML082W

103. O4-succinyl-L-homoserine:hydrogen sulfide S-(3-amino-3-carboxypropyl)transferase; O-succinyl-L-homoserine succinate-lyase (adding hydrogen sulfide) (reversible) (No1)
   2.29568e-06 prot_P47164 + pmet_r_4484_REV → hydrogen sulfide + O-succinyl-L-homoserine  (cytoplasm)
   Genes: STR2

104. Hydrogen sulfide oxidation
   hydrogen sulfide + 2 oxygen → H+ + sulphate  (cytoplasm)

105. O4-succinyl-L-homoserine:hydrogen sulfide S-(3-amino-3-carboxypropyl)transferase; O-succinyl-L-homoserine succinate-lyase (adding hydrogen sulfide) (arm)
   hydrogen sulfide + O-succinyl-L-homoserine → pmet_r_4484  (cytoplasm)
   Genes: STR2 or HSU1 or YML082W

106. O4-succinyl-L-homoserine:hydrogen sulfide S-(3-amino-3-carboxypropyl)transferase; O-succinyl-L-homoserine succinate-lyase (adding hydrogen sulfide) (No1)
   2.29568e-06 prot_P47164 + pmet_r_4484 → L-homocysteine + succinate  (cytoplasm)
   Genes: STR2

107. O4-succinyl-L-homoserine:hydrogen sulfide S-(3-amino-3-carboxypropyl)transferase; O-succinyl-L-homoserine succinate-lyase (adding hydrogen sulfide) (No2)
   2.29568e-06 prot_Q12198 + pmet_r_4484 → L-homocysteine + succinate  (cytoplasm)
   Genes: HSU1

108. O4-succinyl-L-homoserine:hydrogen sulfide S-(3-amino-3-carboxypropyl)transferase; O-succinyl-L-homoserine succinate-lyase (adding hydrogen sulfide) (No3)
   2.29568e-06 prot_Q04533 + pmet_r_4484 → L-homocysteine + succinate  (cytoplasm)
   Genes: YML082W

109. O4-succinyl-L-homoserine:hydrogen sulfide S-(3-amino-3-carboxypropyl)transferase; O-succinyl-L-homoserine succinate-lyase (adding hydrogen sulfide) (reversible) (No2)
   2.29568e-06 prot_Q12198 + pmet_r_4484_REV → hydrogen sulfide + O-succinyl-L-homoserine  (cytoplasm)
   Genes: HSU1

110. O4-succinyl-L-homoserine:hydrogen sulfide S-(3-amino-3-carboxypropyl)transferase; O-succinyl-L-homoserine succinate-lyase (adding hydrogen sulfide) (reversible) (No3)
   2.29568e-06 prot_Q04533 + pmet_r_4484_REV → hydrogen sulfide + O-succinyl-L-homoserine  (cytoplasm)
   Genes: YML082W

111. O-Succinyl-L-homoserine succinate-lyase (deaminating; 2-oxobutanoate-forming) (No2)
   2.29568e-06 prot_Q04533 + pmet_r_4274 → 2-oxobutanoate + ammonium + H+ + succinate  (cytoplasm)
   Genes: YML082W

112. O-Succinyl-L-homoserine succinate-lyase (deaminating; 2-oxobutanoate-forming) (reversible) (No2)
   2.29568e-06 prot_Q04533 + pmet_r_4274_REV → H2O + O-succinyl-L-homoserine  (cytoplasm)
   Genes: YML082W

113. 2-keto-4-methylthiobutyrate transamination (arm)
   4-methylthio-2-oxobutanoate + L-glutamate → pmet_r_0026  (cytoplasm)
   Genes: BAT1 or BAT2 or ARO8 or ARO9

114. 2-keto-4-methylthiobutyrate transamination (No1)
   pmet_r_0026 + 2.58398e-07 prot_P38891 → 2-oxoglutarate + L-methionine  (cytoplasm)
   Genes: BAT1

115. phosphoglycerate dehydrogenase (reversible), EC 1.1.1.95
   2-oxoglutarate + H+ + NADH → NAD + 2-hydroxyglutarate  (cytoplasm)

116. phosphoglycerate dehydrogenase, EC 1.1.1.95
   NAD + 2-hydroxyglutarate → 2-oxoglutarate + H+ + NADH  (cytoplasm)

117. taurine dioxygenase (No1)
   2-oxoglutarate + oxygen + taurine + 4.14594e-06 prot_Q12358 → aminoacetaldehyde + CO2 + H+ + succinate + sulphite  (cytoplasm)
   Genes: JLP1

118. L-Alanine:2-oxoglutarate aminotransferase (No1)
   2-oxoglutarate + L-alanine + 4.56121e-05 prot_P52892 → L-glutamate + pyruvate  (cytoplasm)
   Genes: ALT2

119. D-ribulose 5-phosphate,D-glyceraldehyde 3-phosphate pyridoxal 5-phosphate-lyase (reversible) (arm)
   H+ + 3 H2O + L-glutamate + phosphate + pyridoxal 5'-phosphate → pmet_r_4212_REV  (cytoplasm)
   Genes: SNZ3 or SNZ2

120. D-ribulose 5-phosphate,D-glyceraldehyde 3-phosphate pyridoxal 5-phosphate-lyase (reversible) (No1)
   0.00218723 prot_P43545 + pmet_r_4212_REV → D-ribulose 5-phosphate + glyceraldehyde 3-phosphate + L-glutamine  (cytoplasm)
   Genes: SNZ3

121. D-ribulose 5-phosphate,D-glyceraldehyde 3-phosphate pyridoxal 5-phosphate-lyase (arm)
   D-ribulose 5-phosphate + glyceraldehyde 3-phosphate + L-glutamine → pmet_r_4212  (cytoplasm)
   Genes: SNZ3 or SNZ2

122. D-ribulose 5-phosphate,D-glyceraldehyde 3-phosphate pyridoxal 5-phosphate-lyase (No1)
   pmet_r_4212 + 0.00218723 prot_P43545 → H+ + 3 H2O + L-glutamate + phosphate + pyridoxal 5'-phosphate  (cytoplasm)
   Genes: SNZ3

123. L-Alanine:2-oxoglutarate aminotransferase (reversible) (No1)
   L-glutamate + pyruvate + 3.21502e-05 prot_P52892 → 2-oxoglutarate + L-alanine  (cytoplasm)
   Genes: ALT2

124. Deaminated glutathione amidase (dGSH amidase) (EC 3.5.1.-) (Nitrilase homolog 1) (reversible) (No1)
   2-oxoglutarate + L-cysteinylglycine + 1.72533e-06 prot_P47016 → H2O + N-(4-oxoglutarate)-L-cysteinylglycine  (cytoplasm)
   Genes: NIT2

125. Deaminated glutathione amidase (dGSH amidase) (EC 3.5.1.-) (Nitrilase homolog 1) (No1)
   H2O + N-(4-oxoglutarate)-L-cysteinylglycine + 1.72533e-06 prot_P47016 → 2-oxoglutarate + L-cysteinylglycine  (cytoplasm)
   Genes: NIT2

126. Monoamide of a dicarboxylic acid amidohydrolase (reversible) (No1)
   2-oxoglutarate + ammonium + 2.06526e-06 prot_P49954 → H2O + 2-Oxoglutaramate  (cytoplasm)
   Genes: NIT3

127. Monoamide of a dicarboxylic acid amidohydrolase (No1)
   H2O + 2-Oxoglutaramate + 1.5873e-05 prot_P49954 → 2-oxoglutarate + ammonium  (cytoplasm)
   Genes: NIT3

128. L-cysteinylglycine dipeptidase (No1)
   H2O + L-cysteinylglycine + 8.34168e-09 prot_P43616 → L-cysteine + L-glycine  (cytoplasm)
   Genes: DUG1

129. thiazole phosphate synthesis (xylulose 5-phosphate)
   D-xylulose 5-phosphate + H+ + L-cysteine + L-glycine + O-acetyl-L-homoserine → 4-methyl-5-(2-phosphonooxyethyl)thiazole + acetate + ammonium + CO2 + gamma-aminobutyrate + 3 H2O + pyruvate  (cytoplasm)

130. pyruvate:pyruvate acetaldehydetransferase (decarboxylating); (S)-2-acetolactate pyruvate-lyase (carboxylating), EC 2.2.1.6
   H+ + 2 pyruvate → CO2 + (2S)-2-acetolactate  (cytoplasm)

131. 4-hydroxy-4-methyl-2-oxoglutarate pyruvate-lyase (pyruvate-forming) (reversible) (No1)
   2 pyruvate + 0.0100644 prot_P40011 → 4-hydroxy-4-methyl-2-oxoglutarate  (cytoplasm)
   Genes: YER010C

132. 4-hydroxy-4-methyl-2-oxoglutarate pyruvate-lyase (pyruvate-forming) (No1)
   4-hydroxy-4-methyl-2-oxoglutarate + 0.0100644 prot_P40011 → 2 pyruvate  (cytoplasm)
   Genes: YER010C

133. D-serine ammonia-lyase (reversible) (No1)
   ammonium + pyruvate + 1.63399e-05 prot_P53095 → D-Serine  (cytoplasm)
   Genes: DSD1

134. D-O-Phosphoserine phosphohydrolase (reversible), EC 3.1.3.3
   phosphate + D-Serine → H2O + O-phosphonatooxy-D-serine(2-)  (cytoplasm)

135. D-O-Phosphoserine phosphohydrolase, EC 3.1.3.3
   H2O + O-phosphonatooxy-D-serine(2-) → phosphate + D-Serine  (cytoplasm)

136. D-serine ammonia-lyase (No1)
   D-Serine + 1.63399e-05 prot_P53095 → ammonium + pyruvate  (cytoplasm)
   Genes: DSD1

137. L-cysteinylglycine dipeptidase (reversible) (No1)
   L-cysteine + L-glycine + 8.34168e-09 prot_P43616 → H2O + L-cysteinylglycine  (cytoplasm)
   Genes: DUG1

138. Thiamine thiazole synthase (Thiazole biosynthetic enzyme) (No1)
   L-glycine + NAD + Sulfur donor + 9.57854e-05 prot_P32318 → 3 H2O + nicotinamide + ADP-5-ethyl-4-methylthiazole-2-carboxylate  (cytoplasm)
   Genes: THI4

139. nicotinamide N-methyltransferase (No1)
   nicotinamide + S-adenosyl-L-methionine + 3.96825e-05 prot_Q05874 → 1-methylnicotinamide + S-adenosyl-L-homocysteine  (cytoplasm)
   Genes: NNT1

140. Cytochrome c lysine N-methyltransferase 1 (EC 2.1.1.59) (reversible) (No1)
   H+ + S-adenosyl-L-homocysteine + [cytochrome c]-N6-methyl-L-lysine + 1.46856 prot_P38818 → S-adenosyl-L-methionine + [cytochrome c]-L-lysine  (cytoplasm)
   Genes: CTM1

141. cholestenol delta-isomerase, lumped reaction
   oxygen + S-adenosyl-L-methionine + zymosterol → ergosta-5,7,22,24(28)-tetraen-3beta-ol + H+ + 2 H2O + S-adenosyl-L-homocysteine  (cytoplasm)

142. S-Adenosyl-L-methionine:protein-C-terminal-S-farnesyl-L-cysteine O-methyltransferase (reversible) (No1)
   S-adenosyl-L-homocysteine + Protein C-terminal S-farnesyl-L-cysteine methyl ester + 0.000613196 prot_P32584 → S-adenosyl-L-methionine + Protein C-terminal S-farnesyl-L-cysteine  (cytoplasm)
   Genes: STE14

143. 3-isopropylmalate 3-methyltransferase (No1)
   (2R,3S)-3-isopropylmalate + S-adenosyl-L-methionine + 3.96825e-05 prot_P32643 → 3-hydroxy-2-isopropyl-4-methoxy-4-oxobutanoate + S-adenosyl-L-homocysteine  (cytoplasm)
   Genes: TMT1

144. S-adenosyl-L-methionine:carnosine N-methyltransferase (reversible) (No1)
   H+ + S-adenosyl-L-homocysteine + anserine + 0.00356125 prot_P53934 → S-adenosyl-L-methionine + carnosine  (cytoplasm)
   Genes: YNL092W

145. diphthine synthase (No1)
   2-(3-amino-3-carboxypropyl)-L-histidine + S-adenosyl-L-methionine + 3.96825e-05 prot_P32469 → 2-[3-carboxy-3-(methylammonio)propyl]-L-histidine + H+ + S-adenosyl-L-homocysteine  (cytoplasm)
   Genes: DPH5

146. hnRNP arginine N-methyltransferase (No1)
   L-histidine + S-adenosyl-L-methionine + 3.96825e-05 prot_P38074 → H+ + N(pros)-methyl-L-histidine + S-adenosyl-L-homocysteine  (cytoplasm)
   Genes: HMT1

147. trans-aconitate 3-methyltransferase (No1)
   S-adenosyl-L-methionine + trans-aconitate + 3.96825e-05 prot_P32643 → (2E)-3-(methoxycarbonyl)pent-2-enedioic acid + S-adenosyl-L-homocysteine  (cytoplasm)
   Genes: TMT1

148. Cytochrome c lysine N-methyltransferase 1 (EC 2.1.1.59) (No1)
   S-adenosyl-L-methionine + [cytochrome c]-L-lysine + 1.46856 prot_P38818 → H+ + S-adenosyl-L-homocysteine + [cytochrome c]-N6-methyl-L-lysine  (cytoplasm)
   Genes: CTM1

149. S-Adenosyl-L-methionine:protein-C-terminal-S-farnesyl-L-cysteine O-methyltransferase (No1)
   S-adenosyl-L-methionine + Protein C-terminal S-farnesyl-L-cysteine + 0.000222222 prot_P32584 → S-adenosyl-L-homocysteine + Protein C-terminal S-farnesyl-L-cysteine methyl ester  (cytoplasm)
   Genes: STE14

150. S-adenosyl-L-methionine:carnosine N-methyltransferase (No1)
   S-adenosyl-L-methionine + carnosine + 0.00356125 prot_P53934 → H+ + S-adenosyl-L-homocysteine + anserine  (cytoplasm)
   Genes: YNL092W

151. Thiamine thiazole synthase (Thiazole biosynthetic enzyme) (reversible) (No1)
   3 H2O + nicotinamide + ADP-5-ethyl-4-methylthiazole-2-carboxylate + 0.0138889 prot_P32318 → L-glycine + NAD + Sulfur donor  (cytoplasm)
   Genes: THI4

152. Cys-Gly metallodipeptidase DUG1 (EC 3.4.13.-) (Deficient in utilization of glutathione protein 1) (GSH degradosomal complex subunit DUG1) (reversible) (No1)
   L-glycine + S-Substituted L-cysteine + 8.34168e-09 prot_P43616 → H2O + R-S-Cysteinylglycine  (cytoplasm)
   Genes: DUG1

153. Cys-Gly metallodipeptidase DUG1 (EC 3.4.13.-) (Deficient in utilization of glutathione protein 1) (GSH degradosomal complex subunit DUG1) (No1)
   H2O + R-S-Cysteinylglycine + 8.34168e-09 prot_P43616 → L-glycine + S-Substituted L-cysteine  (cytoplasm)
   Genes: DUG1

154. D-aminoacyl-tRNA deacylase (DTD) (EC 3.1.1.96) (D-tyrosyl-tRNA(Tyr) deacylase) (Gly-tRNA(Ala) deacylase) (EC 3.1.1.-) (reversible) (No1)
   L-glycine + tRNA(Ala) + 9.25926e-07 prot_Q07648 → H2O + Glycyl-tRNA(Ala)  (cytoplasm)
   Genes: DTD1

155. D-aminoacyl-tRNA deacylase (DTD) (EC 3.1.1.96) (D-tyrosyl-tRNA(Tyr) deacylase) (Gly-tRNA(Ala) deacylase) (EC 3.1.1.-) (No1)
   H2O + Glycyl-tRNA(Ala) + 9.25926e-07 prot_Q07648 → L-glycine + tRNA(Ala)  (cytoplasm)
   Genes: DTD1

156. 8-amino-7-oxononanoate synthase
   L-alanine + pimeloyl-CoA → 8-amino-7-oxononanoate + CO2 + CoA + 4 H+  (cytoplasm)
   Genes: YAR069W-A or YHR214W-F

157. D-ribulose 5-phosphate,D-glyceraldehyde 3-phosphate pyridoxal 5-phosphate-lyase (No2)
   pmet_r_4212 + 0.00218723 prot_P53824 → H+ + 3 H2O + L-glutamate + phosphate + pyridoxal 5'-phosphate  (cytoplasm)
   Genes: SNZ2

158. glutaminase (arm)
   H2O + L-glutamine → pmet_r_0475  (cytoplasm)
   Genes: SNO3 or SNO2

159. glutaminase (No1)
   pmet_r_0475 + 4.44516e-08 prot_P43544 → ammonium + L-glutamate  (cytoplasm)
   Genes: SNO3

160. glutaminase (No2)
   pmet_r_0475 + 4.44516e-08 prot_P53823 → ammonium + L-glutamate  (cytoplasm)
   Genes: SNO2

161. D-ribulose 5-phosphate,D-glyceraldehyde 3-phosphate pyridoxal 5-phosphate-lyase (reversible) (No2)
   0.00218723 prot_P53824 + pmet_r_4212_REV → D-ribulose 5-phosphate + glyceraldehyde 3-phosphate + L-glutamine  (cytoplasm)
   Genes: SNZ2

162. seed:rxn00681
   2-hydroxyglutarate → glyoxylate + 3 H+ + propionyl-CoA  (cytoplasm)

163. malate/β-methylmalate synthase, EC 2.3.3.-
   glyoxylate + H2O + propionyl-CoA → CoA + H+ + (2R,3S)-3-methylmalate  (cytoplasm)

164. (2R,3S)-3-methylmalate:NAD+ oxidoreductase, EC 1.1.1.-, 1.1.1.85
   NAD + (2R,3S)-3-methylmalate → 2-oxobutanoate + CO2 + NADH  (cytoplasm)

165. 3-oxalomalate glyoxylate-lyase (oxaloacetate-forming) (reversible), EC 4.1.3.13
   glyoxylate + oxaloacetate → 3-oxalomalate(3-)  (cytoplasm)

166. 3-oxalomalate glyoxylate-lyase (oxaloacetate-forming), EC 4.1.3.13
   3-oxalomalate(3-) → glyoxylate + oxaloacetate  (cytoplasm)

167. seed:rxn00681 (reversible)
   glyoxylate + 3 H+ + propionyl-CoA → 2-hydroxyglutarate  (cytoplasm)

168. Glycolate:NAD+ oxidoreductase (reversible) (No1)
   glyoxylate + H+ + NADH + 2.13675e-05 prot_P53839 → NAD + glycolate  (cytoplasm)
   Genes: GOR1

169. Glycolate:NAD+ oxidoreductase (No1)
   NAD + glycolate + 2.13675e-05 prot_P53839 → glyoxylate + H+ + NADH  (cytoplasm)
   Genes: GOR1

170. oxaloacetate carboxy-lyase (pyruvate-forming) (No1)
   H+ + oxaloacetate + 3.7037e-08 prot_P40011 → CO2 + pyruvate  (cytoplasm)
   Genes: YER010C

171. threo-3-hydroxy-L-aspartate ammonia-lyase (reversible) (No1)
   ammonium + oxaloacetate + 1.18708e-05 prot_P36007 → Threo-3-hydroxy-L-aspartate  (cytoplasm)
   Genes: SRY1

172. threo-3-hydroxy-L-aspartate ammonia-lyase (No1)
   Threo-3-hydroxy-L-aspartate + 1.18708e-05 prot_P36007 → ammonium + oxaloacetate  (cytoplasm)
   Genes: SRY1

173. 2-keto-4-methylthiobutyrate transamination (No2)
   pmet_r_0026 + 2.58398e-07 prot_P47176 → 2-oxoglutarate + L-methionine  (cytoplasm)
   Genes: BAT2

174. 2-keto-4-methylthiobutyrate transamination (No3)
   2.31481e-07 prot_P53090 + pmet_r_0026 → 2-oxoglutarate + L-methionine  (cytoplasm)
   Genes: ARO8

175. 2-keto-4-methylthiobutyrate transamination (No4)
   pmet_r_0026 + 1.80375e-07 prot_P38840 → 2-oxoglutarate + L-methionine  (cytoplasm)
   Genes: ARO9

176. 3-Oxopropanoate:NAD+ oxidoreductase (decarboxylating, CoA-acetylating), EC 1.2.1.-, 1.2.1.18, 1.2.1.27
   CoA + NAD + 3-oxopropanoate → acetyl-CoA + CO2 + NADH  (cytoplasm)

177. 3-oxopropanoate carboxy-lyase, EC 4.1.1.-, 4.2.1.155
   H+ + 3-oxopropanoate → acetaldehyde + CO2  (cytoplasm)

178. D-ribose 5-phosphate,D-glyceraldehyde 3-phosphate pyridoxal 5-phosphate-lyase (glutamine-hydrolyzing) (No2)
   4.44516e-08 prot_P53823 + pmet_r_4211 → H+ + 3 H2O + L-glutamate + phosphate + pyridoxal 5'-phosphate  (cytoplasm)
   Genes: SNO2

179. D-ribose 5-phosphate,D-glyceraldehyde 3-phosphate pyridoxal 5-phosphate-lyase (glutamine-hydrolyzing) (reversible) (No2)
   4.44516e-08 prot_P53823 + pmet_r_4211_REV → glyceraldehyde 3-phosphate + L-glutamine + aldehydo-D-ribose 5-phosphate  (cytoplasm)
   Genes: SNO2

180. Pyridoxine:NADP+ 4-oxidoreductase (reversible) (No1)
   H+ + NADPH + pyridoxal + 2.36407e-06 prot_Q06494 → NADP(+) + pyridoxine  (cytoplasm)
   Genes: YPR127W

181. spontaneous kynurenic acid to quinaldic acid
   kynurenic acid → quinaldic acid  (cytoplasm)

182. spontaneous 2-amino-3-carboxymuconate-6-semialdehyde to quinolinate
   2-amino-3-carboxymuconate-6-semialdehyde → H2O + quinolinate  (cytoplasm)

183. lysoPA phosphatase (16:0), cytoplasm
   H2O + 1-acyl-sn-glycerol 3-phosphate (16:0) → phosphate + 1-monoglyceride (16:0)  (cytoplasm)
   Genes: PHM8

184. lysoPA phosphatase (16:1), cytoplasm
   H2O + 1-acyl-sn-glycerol 3-phosphate (16:1) → phosphate + 1-monoglyceride (16:1)  (cytoplasm)
   Genes: PHM8

185. lysoPA phosphatase (18:0), cytoplasm
   H2O + 1-acyl-sn-glycerol 3-phosphate (18:0) → phosphate + 1-monoglyceride (18:0)  (cytoplasm)
   Genes: PHM8

186. lysoPA phosphatase (18:1), cytoplasm
   H2O + 1-acyl-sn-glycerol 3-phosphate (18:1) → phosphate + 1-monoglyceride (18:1)  (cytoplasm)
   Genes: PHM8

187. palmitate [cytoplasm] SLIME rxn
   palmitate → 0.255421 fatty acid backbone + 0.256429 C16:0 chain  (cytoplasm)

188. lipid backbone pseudoreaction
   0.00778686 1-phosphatidyl-1D-myo-inositol backbone + 0.0299549 ergosterol + 0.00766911 ergosterol ester backbone + 0.00166785 fatty acid backbone + 0.00670565 phosphatidyl-L-serine backbone + 0.0290535 phosphatidylcholine backbone + 0.00780827 phosphatidylethanolamine backbone + 0.00772691 triglyceride backbone → lipid backbone  (cytoplasm)

189. lipid pseudoreaction - merge
   lipid backbone + lipid chain → lipid  (cytoplasm)

190. lipid chain pseudoreaction
   0.00911152 C16:0 chain + 0.0267403 C16:1 chain + 0.0025538 C18:0 chain + 0.00981107 C18:1 chain → lipid chain  (cytoplasm)

191. palmitoleate [cytoplasm] SLIME rxn
   palmitoleate → 0.253405 fatty acid backbone + 0.254413 C16:1 chain  (cytoplasm)

192. stearate [cytoplasm] SLIME rxn
   stearate → 0.283475 fatty acid backbone + 0.284483 C18:0 chain  (cytoplasm)

193. 4-amino-5-hydroxymethyl-2-methylpyrimidine synthetase
   5'-phosphoribosyl-5-aminoimidazole + 2 H+ → 4-amino-5-hydroxymethyl-2-methylpyrimidine + glycolaldehyde + phosphate  (cytoplasm)
   Genes: THI5

194. 5'-nucleotidase (AMP)
   AMP + H2O → adenosine + phosphate  (cytoplasm)

195. bicarbonate formation
   CO2 + H2O → bicarbonate + H+  (mitochondrion)

196. bicarbonate formation (reversible)
   bicarbonate + H+ → CO2 + H2O  (mitochondrion)

197. bicarbonate formation
   CO2 + H2O → bicarbonate + H+  (nucleus)

198. bicarbonate formation (reversible)
   bicarbonate + H+ → CO2 + H2O  (nucleus)

199. bicarbonate formation
   CO2 + H2O → bicarbonate + H+  (extracellular)

200. bicarbonate formation (reversible)
   bicarbonate + H+ → CO2 + H2O  (extracellular)

201. chorismate pyruvate lyase
   chorismate → 4-hydroxybenzoate + pyruvate  (cytoplasm)

202. CMP nucleosidase
   CMP + H2O → cytosine + ribose-5-phosphate  (cytoplasm)

203. yUMP synthetase (arm)
   ribose-5-phosphate + uracil → pmet_r_1095  (cytoplasm)
   Genes: DEG1 or PUS2 or PUS4 or PUS1

204. yUMP synthetase (No1)
   pmet_r_1095 + 7.69468e-07 prot_P31115 → H2O + pseudouridine 5'-phosphate  (cytoplasm)
   Genes: DEG1

205. yUMP synthetase (reversible) (arm)
   H2O + pseudouridine 5'-phosphate → pmet_r_1095_REV  (cytoplasm)
   Genes: DEG1 or PUS2 or PUS4 or PUS1

206. yUMP synthetase (reversible) (No1)
   7.69468e-07 prot_P31115 + pmet_r_1095_REV → ribose-5-phosphate + uracil  (cytoplasm)
   Genes: DEG1

207. pyrimidine-nucleoside phosphorylase (uracil) (reversible)
   alpha-D-ribose 1-phosphate(2-) + uracil → phosphate + uridine  (cytoplasm)

208. pyrimidine-nucleoside phosphorylase (uracil)
   phosphate + uridine → alpha-D-ribose 1-phosphate(2-) + uracil  (cytoplasm)

209. yUMP synthetase (reversible) (No2)
   7.69468e-07 prot_P53167 + pmet_r_1095_REV → ribose-5-phosphate + uracil  (cytoplasm)
   Genes: PUS2

210. yUMP synthetase (reversible) (No3)
   0.000356125 prot_P48567 + pmet_r_1095_REV → ribose-5-phosphate + uracil  (cytoplasm)
   Genes: PUS4

211. yUMP synthetase (reversible) (No4)
   7.69468e-07 prot_Q12211 + pmet_r_1095_REV → ribose-5-phosphate + uracil  (cytoplasm)
   Genes: PUS1

212. yUMP synthetase (No2)
   pmet_r_1095 + 7.69468e-07 prot_P53167 → H2O + pseudouridine 5'-phosphate  (cytoplasm)
   Genes: PUS2

213. yUMP synthetase (No3)
   pmet_r_1095 + 0.000356125 prot_P48567 → H2O + pseudouridine 5'-phosphate  (cytoplasm)
   Genes: PUS4

214. yUMP synthetase (No4)
   pmet_r_1095 + 7.69468e-07 prot_Q12211 → H2O + pseudouridine 5'-phosphate  (cytoplasm)
   Genes: PUS1

215. cytidylate kinase (CMP)
   ATP + CMP → ADP + CDP  (cytoplasm)

216. ATP deamination
   ATP + H+ + H2O → ammonium + ITP  (cytoplasm)

217. ADP deamination
   ADP + H+ + H2O → ammonium + IDP  (cytoplasm)

218. dephospho-CoA kinase
   3'-dephospho-CoA + ATP → ADP + CoA + H+  (cytoplasm)

219. dihydroneopterin triphosphate pyrophosphatase
   7,8-dihydroneopterin 3'-triphosphate + H2O → 7,8-dihydroneopterin 3'-phosphate + diphosphate + H+  (cytoplasm)

220. dihydroneopterin monophosphate dephosphorylase (No1)
   7,8-dihydroneopterin 3'-phosphate + H2O + 7.25268e-08 prot_Q12154 → 7,8-dihydroneopterin + phosphate  (cytoplasm)
   Genes: GET3

221. fructose-1-phosphate kinase
   ATP + D-fructose 1-phosphate → ADP + D-fructose 1,6-bisphosphate + H+  (cytoplasm)

222. insosine kinase
   ATP + inosine → ADP + H+ + IMP  (cytoplasm)